One subsystem of Lactobacillus salivarius strain CCuG47826 (Tjmoutinho/Lactobacillus), a genome-scale metabolic model of Ligilactobacillus salivarius: 3 reactions and 1 gene.
The model file names no subsystems; reactions are grouped by the subsystem or pathway that their identifiers have in BiGG, VMH, KEGG or MetaCyc, so a group may be only a fragment of its pathway.

1. GTP 7,8-8,9-dihydrolase, EC 3.5.4.16
   H2O + GTP → Formate + H+ + 7,8-Dihydroneopterin 3'-triphosphate  (cytosol)
   Genes: 1624__SBML_DOT<SBML_DOT__peg_._174

2. 1,4-dihydroxy-2-naphthoate octaprenyltransferase, EC 2.5.1.74
   1-4-Dihydroxy-2-naphthoate + Farnesylfarnesylgeraniol → CO2 + PPi + 2-Demethylmenaquinol 8  (cytosol)

3. S-adenosylmethione:2-demthylmenaquinole methyltransferase (menaquinone 8), EC 2.1.1.163
   S-Adenosyl-L-methionine + 2-Demethylmenaquinol 8 → S-Adenosyl-homocysteine + H+ + Menaquinol 8  (cytosol)

Subsystem: superpathway of chorismate metabolism